EMBL GEMs Hungatella hathewayi WAL 18680: Murein Recycling
Organism: Hungatella hathewayi WAL 18680
10 reactions and 3 genes.
The model file names no subsystems; reactions are grouped by the subsystem or pathway that their identifiers have in BiGG, VMH, KEGG or MetaCyc, so a group may be only a fragment of its pathway.

1. Murein L,D-endopeptidase (murein3px3p) (periplasm)
   H2O + Two disacharide linked murein units, tripeptide crosslinked tripeptide (A2pm->A2pm) (middle of chain) → Two linked disacharide tripeptide murein units (uncrosslinked, middle of chain)  (periplasm)
   Genes: WP_034859679.1

2. Murein lytic transglycosylase (murein3p3p) (periplasm)
   Two linked disacharide tripeptide murein units (uncrosslinked, middle of chain) → 2 N-Acetyl-D-glucosamine(anhydrous)N-Acetylmuramyl-tripeptide  (periplasm)

3. GlcNAc-anhMurNAc tripeptide transport in via proton symport (periplasm)
   N-Acetyl-D-glucosamine(anhydrous)N-Acetylmuramyl-tripeptide [periplasm] + H+ [periplasm] → N-Acetyl-D-glucosamine(anhydrous)N-Acetylmuramyl-tripeptide [cytosol] + H+ [cytosol]

4. N-Acetyl-D-glucosamine(anhydrous)N-Acetylmuramyl-tripeptide amidase
   N-Acetyl-D-glucosamine(anhydrous)N-Acetylmuramyl-tripeptide + H2O → L-alanine-D-glutamate-meso-2,6-diaminoheptanedioate + N-Acetyl-D-glucosamine(anhydrous)N-Acetylmuramic acid  (cytosol)
   Genes: NQ487_RS31410 [WP_006776966_1]

5. UDP-N-acetylmuramate:L-alanyl-gamma-D-glutamyl-meso-diaminopimelate ligase
   L-alanine-D-glutamate-meso-2,6-diaminoheptanedioate + ATP + UDP-N-acetylmuramate → ADP + H+ + Phosphate + UDP-N-acetylmuramoyl-L-alanyl-D-gamma-glutamyl-meso-2,6-diaminopimelate  (cytosol)

6. N-Acetyl-D-glucosamine(anhydrous)N-Acetylmuramyl beta -1,4-N-acetylglucosaminidase
   N-Acetyl-D-glucosamine(anhydrous)N-Acetylmuramic acid + H2O → N-Acetyl-D-glucosamine + 1,6-anhydrous-N-Acetylmuramate  (cytosol)
   Genes: WP_006779418.1

7. N-acetylglucosamine kinase, EC 2.7.1.59
   N-Acetyl-D-glucosamine + ATP → N-Acetyl-D-glucosamine 6-phosphate + ADP + H+  (cytosol)

8. 1,6-anhydrous-N-Acetylmuramate kinase
   1,6-anhydrous-N-Acetylmuramate + ATP + H2O → N-acetylmuramate 6-phosphate + ADP + H+  (cytosol)

9. N-Acetyl-D-glucosamine(anhydrous)N-Acetylmuramyl-tripeptide beta -1,4-N-acetylglucosaminidase
   N-Acetyl-D-glucosamine(anhydrous)N-Acetylmuramyl-tripeptide + H2O → N-Acetyl-D-glucosamine + 1,6-anhydrous-N-Acetylmuramyl-tripeptide  (cytosol)
   Genes: WP_006779418.1

10. Anhydrous-N-Acetylmuramyl-tripeptide amidase
   1,6-anhydrous-N-Acetylmuramyl-tripeptide + H2O → L-alanine-D-glutamate-meso-2,6-diaminoheptanedioate + 1,6-anhydrous-N-Acetylmuramate  (cytosol)
   Genes: NQ487_RS31410 [WP_006776966_1]

Genes: NQ487_RS31410, WP_006779418.1, WP_034859679.1